Lla_GSM (Fxe/biomodels): Fatty acids metabolism
Organism: an organism or community that the file does not name
16 reactions.

1. c140d (c140d_1)
   7 CoA + ATP + myristate + 7 FAD + 7 NAD(+) -> 7 acetyl-CoA + 7 H(+) + 7 FADH(2) + 7 NADH + AMP + diphosphate  (cytoplasm)

2. fadA (fadA_1)
   2 acetyl-CoA <-> CoA + acetoacetyl-CoA  (cytoplasm)

3. fabH (fabH_1)
   acetyl-CoA + acyl-carrier protein <-> CoA + acyl-[acp]  (cytoplasm)

4. c181s (c181s_1)
   8 malonyl-[acp] + 15 H(+) + acyl-[acp] + 15 NADPH -> 8 CO2 + 8 H2O + 15 NADP(+) + 8 acyl-carrier protein + octadecenoyl-[acp]  (cytoplasm)

5. fabD (fabD_1)
   malonyl-CoA + acyl-carrier protein <-> CoA + malonyl-[acp]  (cytoplasm)

6. c180s (c180s_1)
   8 malonyl-[acp] + 16 H(+) + acyl-[acp] + 16 NADPH -> 8 CO2 + 8 H2O + 16 NADP(+) + 8 acyl-carrier protein + octadecanoyl-[acp]  (cytoplasm)

7. c161s (c161s_1)
   7 malonyl-[acp] + 13 H(+) + acyl-[acp] + 13 NADPH -> 7 CO2 + 7 H2O + 13 NADP(+) + 7 acyl-carrier protein + hexadecenoyl-[acp]  (cytoplasm)

8. c141s (c141s_1)
   6 malonyl-[acp] + 11 H(+) + acyl-[acp] + 11 NADPH -> 6 CO2 + 6 H2O + 11 NADP(+) + 6 acyl-carrier protein + tetradecenoyl-[acp]  (cytoplasm)

9. c140s (c140s_1)
   6 malonyl-[acp] + 12 H(+) + acyl-[acp] + 12 NADPH -> 6 CO2 + myristoyl-[acp] + 6 H2O + 12 NADP(+) + 6 acyl-carrier protein  (cytoplasm)

10. c160s (c160s_1)
   7 malonyl-[acp] + 14 H(+) + acyl-[acp] + 14 NADPH -> 7 CO2 + 7 H2O + 14 NADP(+) + 7 acyl-carrier protein + hexadecanoyl-[acp]  (cytoplasm)

11. d190s (d190s_1)
   octadecenoyl-[acp] -> 11,12-methylene-octadecanoyl-[acp]  (cytoplasm)

12. accA (accA_1)
   CO2 + ATP + acetyl-CoA -> ADP + malonyl-CoA + phosphate  (cytoplasm)

13. accB (accB_1)
   CO2 + ATP + acetyl-CoA -> ADP + malonyl-CoA + phosphate  (cytoplasm)

14. accD (accD_1)
   CO2 + ATP + acetyl-CoA -> ADP + malonyl-CoA + phosphate  (cytoplasm)

15. c160d (c160d_1)
   8 CoA + ATP + 8 FAD + 8 NAD(+) + palmitate -> 8 acetyl-CoA + 8 H(+) + 8 FADH(2) + 8 NADH + AMP + diphosphate  (cytoplasm)

16. c180d (c180d_1)
   9 CoA + ATP + stearate + 9 FAD + 9 NAD(+) -> 9 acetyl-CoA + 9 H(+) + 9 FADH(2) + 9 NADH + AMP + diphosphate  (cytoplasm)